# Metabolic pathways - Glaciimonas sp. PAMC28666 (part 9 of 9)
KEGG pathway glc01100
Organism: Glaciimonas sp. PAMC28666 (Prokaryotes > Bacteria > Betaproteobacteria > Glaciimonas)
Genes are placed on KEGG's reference pathway by orthology. The organism may not use every step.

Further reactions
- ITP <=> IDP. ATP + IDP <=> ADP + ITP (R00722, EC 2.7.4.6). Catalysed by nucleoside-diphosphate kinase: ndk.
- Ethanol <=> Acetaldehyde. Ethanol + NADP+ <=> Acetaldehyde + NADPH + H+ (R00746, EC 1.1.1.2). Catalysed by alcohol dehydrogenase (NADP+): JQN73_18565.
- Ethanol <=> Acetaldehyde. Ethanol + NAD+ <=> Acetaldehyde + NADH + H+ (R00754, EC 1.1.1.1). Catalysed by S-(hydroxymethyl)glutathione dehydrogenase / alcohol dehydrogenase: JQN73_10425.
- Mannitol <=> D-Fructose. Mannitol + NAD+ <=> D-Fructose + NADH + H+ (R00868, EC 1.1.1.11). Catalysed by D-arabinitol 4-dehydrogenase: JQN73_19110.
- D-Ribose <=> D-Ribose 5-phosphate. ATP + D-Ribose <=> ADP + D-Ribose 5-phosphate (R01051, EC 2.7.1.15). Catalysed by ribokinase: rbsK (JQN73_07290).
- ADP-ribose <=> D-Ribose 5-phosphate. ADP-ribose + H2O <=> AMP + D-Ribose 5-phosphate (R01054, EC 3.6.1.13, 3.6.1.-). Catalysed by ADP-ribose diphosphatase: JQN73_01885.
- O-Acetyl-L-homoserine <=> L-Homocysteine. O-Acetyl-L-homoserine + Hydrogen sulfide <=> L-Homocysteine + Acetate (R01287, EC 2.5.1.49). Catalysed by O-acetylhomoserine (thiol)-lyase: JQN73_03610, JQN73_21215.
- Acyl-[acyl-carrier protein] <=> trans-2,3-Dehydroacyl-[acyl-carrier protein]. Acyl-[acyl-carrier protein] + NADP+ <=> trans-2,3-Dehydroacyl-[acyl-carrier protein] + NADPH + H+ (R01404, EC 1.3.1.10). Catalysed by enoyl-[acyl-carrier protein] reductase I: fabI.
- 5-Methylcytosine <=> Thymine. 5-Methylcytosine + H2O <=> Thymine + Ammonia (R01411, EC 3.5.4.1). Catalysed by cytosine/creatinine deaminase: JQN73_03210.
- D-Xylose <=> D-Xylonolactone. D-Xylose + NAD+ <=> D-Xylonolactone + NADH + H+ (R01429, EC 1.1.1.175). Catalysed by D-xylose 1-dehydrogenase: JQN73_04105, JQN73_15095.
- D-Xylose <=> D-Xylulose (R01432, EC 5.3.1.5). Catalysed by xylose isomerase: xylA.
- Cob(I)alamin <=> Cobamide coenzyme. ATP + Cob(I)alamin <=> Triphosphate + Cobamide coenzyme (R01492, EC 2.5.1.17). Catalysed by cob(I)alamin adenosyltransferase: JQN73_12005; cob(I)alamin adenosyltransferase: cobO.
- Deoxycytidine <=> dCMP. dCMP + H2O <=> Deoxycytidine + Orthophosphate (R01664, EC 3.1.3.5). Catalysed by 5'-nucleotidase: JQN73_12545; 5'/3'-nucleotidase: surE.
- Pyridoxal <=> Pyridoxine. Pyridoxine + NADP+ <=> Pyridoxal + NADPH + H+ (R01708, EC 1.1.1.65). Catalysed by pyridoxine 4-dehydrogenase: JQN73_22055.
- Pyridoxal <=> Pyridoxamine. Pyridoxamine + H2O + Oxygen <=> Pyridoxal + Ammonia + Hydrogen peroxide (R01710, EC 1.4.3.5). Catalysed by pyridoxamine 5'-phosphate oxidase: pdxH.
- Pyridoxal <=> Pyridoxine. Pyridoxine + Oxygen <=> Pyridoxal + Hydrogen peroxide (R01711, EC 1.4.3.5). Catalysed by pyridoxamine 5'-phosphate oxidase: pdxH.
- (R)-S-Lactoylglutathione <=> (R)-Lactate. (R)-S-Lactoylglutathione + H2O <=> Glutathione + (R)-Lactate (R01736, EC 3.1.2.6). Catalysed by hydroxyacylglutathione hydrolase: gloB (JQN73_02785).
- 2-Keto-D-gluconic acid <=> D-Gluconic acid. D-Gluconic acid + NADP+ <=> 2-Keto-D-gluconic acid + NADPH + H+ (R01739, EC 1.1.1.215). Catalysed by glyoxylate/hydroxypyruvate/2-ketogluconate reductase: JQN73_08210, JQN73_17185.
- 2-Keto-D-gluconic acid <=> D-Gluconic acid. D-Gluconic acid + FAD <=> 2-Keto-D-gluconic acid + FADH2 (R01741, EC 1.1.99.3). Catalysed by gluconate 2-dehydrogenase alpha chain: JQN73_09545; gluconate 2-dehydrogenase gamma chain: JQN73_09540.
- O-Acetyl-L-homoserine <=> L-Homoserine. Acetyl-CoA + L-Homoserine <=> CoA + O-Acetyl-L-homoserine (R01776, EC 2.3.1.31). Catalysed by homoserine O-acetyltransferase/O-succinyltransferase: JQN73_07670.
- D-Glucosamine <=> D-Glucosamine 6-phosphate. ATP + D-Glucosamine <=> ADP + D-Glucosamine 6-phosphate (R01961, EC 2.7.1.8). Catalysed by glucosamine kinase: JQN73_18485.
- O-Acetyl-L-homoserine <=> L-Homocysteine. O-Acetyl-L-homoserine + Thiosulfate + Thioredoxin + H+ <=> L-Homocysteine + Sulfite + Thioredoxin disulfide + Acetate (R02026). Catalysed by O-acetylhomoserine (thiol)-lyase: JQN73_03610, JQN73_21215.
- Mannitol <=> D-Mannitol 1-phosphate. D-Mannitol 1-phosphate + H2O <=> Mannitol + Orthophosphate (R02167, EC 3.1.3.22). Catalysed by mannitol-1-/sugar-/sorbitol-6-phosphatase: JQN73_13640, JQN73_20940.
- Nicotinamide-beta-riboside <=> Nicotinamide D-ribonucleotide. Nicotinamide D-ribonucleotide + H2O <=> Nicotinamide-beta-riboside + Orthophosphate (R02323, EC 3.1.3.5). Catalysed by 5'-nucleotidase: JQN73_12545; 5'/3'-nucleotidase: surE.
- Nicotinamide D-ribonucleotide <=> NAD+. ATP + Nicotinamide D-ribonucleotide <=> Diphosphate + NAD+ (R00137, EC 2.7.7.18). Catalysed by nicotinate-nucleotide adenylyltransferase: JQN73_04810.
- Nicotinamide D-ribonucleotide <=> Nicotinate D-ribonucleotide. Nicotinamide D-ribonucleotide + H2O <=> Nicotinate D-ribonucleotide + Ammonia (R02322, EC 3.5.1.42). Catalysed by nicotinamide-nucleotide amidase: JQN73_05305.
- L-Rhamnose <=> L-Rhamnulose (R02437, EC 5.3.1.14). Catalysed by L-rhamnose isomerase / sugar isomerase: rhaI (JQN73_21515).
- 2,4-Diketo-3-deoxy-L-fuconate <=> (S)-Lactate. 2,4-Diketo-3-deoxy-L-fuconate + H2O <=> (S)-Lactate + Pyruvate (R10691, EC 3.7.1.26). Catalysed by 2,4-didehydro-3-deoxy-L-rhamnonate hydrolase: JQN73_16500, JQN73_20325, JQN73_20920.
- Deoxyuridine <=> dUMP. dUMP + H2O <=> Deoxyuridine + Orthophosphate (R02102, EC 3.1.3.5). Catalysed by 5'-nucleotidase: JQN73_12545; 5'/3'-nucleotidase: surE.
- (R)-Lactaldehyde <=> Methylglyoxal. (R)-Lactaldehyde + NAD+ <=> Methylglyoxal + NADH + H+ (R02527, EC 1.1.1.79). Catalysed by glyoxylate/hydroxypyruvate reductase: JQN73_09110.
- (R)-S-Lactoylglutathione <=> Methylglyoxal. (R)-S-Lactoylglutathione <=> Glutathione + Methylglyoxal (R02530, EC 4.4.1.5). Catalysed by lactoylglutathione lyase: gloA (JQN73_13350), JQN73_14095.
- beta-D-Fructose 6-phosphate <=> alpha-D-Glucose 6-phosphate. alpha-D-Glucose 6-phosphate <=> beta-D-Fructose 6-phosphate (R02740, EC 5.3.1.9). Catalysed by glucose-6-phosphate isomerase: pgi.
- 2-Deoxy-D-ribose 5-phosphate <=> Deoxyribose. 2-Deoxy-D-ribose 5-phosphate + ADP <=> Deoxyribose + ATP (R02750, EC 2.7.1.15). Catalysed by ribokinase: rbsK.
- 3-Oxoacyl-[acyl-carrier protein] <=> (3R)-3-Hydroxyacyl-[acyl-carrier protein]. (3R)-3-Hydroxyacyl-[acyl-carrier protein] + NADP+ <=> 3-Oxoacyl-[acyl-carrier protein] + NADPH + H+ (R02767, EC 1.1.1.100). Catalysed by 3-oxoacyl-[acyl-carrier protein] reductase: fabG, JQN73_04780, JQN73_09685, JQN73_12570.
- (3R)-3-Hydroxyacyl-[acyl-carrier protein] <=> trans-2,3-Dehydroacyl-[acyl-carrier protein]. (3R)-3-Hydroxyacyl-[acyl-carrier protein] <=> trans-2,3-Dehydroacyl-[acyl-carrier protein] + H2O (R10208, EC 4.2.1.59). Catalysed by 3-hydroxyacyl-[acyl-carrier-protein] dehydratase: fabZ.
- UDP-N-acetylmuramoyl-L-alanine <=> UDP-N-acetylmuramoyl-L-alanyl-D-glutamate. ATP + UDP-N-acetylmuramoyl-L-alanine + D-Glutamate <=> ADP + Orthophosphate + UDP-N-acetylmuramoyl-L-alanyl-D-glutamate (R02783, EC 6.3.2.9). Catalysed by UDP-N-acetylmuramoylalanine--D-glutamate ligase: JQN73_06590.
- UDP-N-acetylmuramoyl-L-alanyl-gamma-D-glutamyl-L-lysine <=> UDPMurNAc(oyl-L-Ala-D-gamma-Glu-L-Lys-D-Ala-D-Ala). ATP + UDP-N-acetylmuramoyl-L-alanyl-gamma-D-glutamyl-L-lysine + D-Alanyl-D-alanine <=> ADP + Orthophosphate + UDPMurNAc(oyl-L-Ala-D-gamma-Glu-L-Lys-D-Ala-D-Ala) (R04573, EC 6.3.2.10). Catalysed by UDP-N-acetylmuramoyl-tripeptide--D-alanyl-D-alanine ligase: murF.
- UDPMurNAc(oyl-L-Ala-D-gamma-Glu-L-Lys-D-Ala-D-Ala) <=> MurAc(oyl-L-Ala-D-gamma-Glu-L-Lys-D-Ala-D-Ala)-diphospho-undecaprenol. UDPMurNAc(oyl-L-Ala-D-gamma-Glu-L-Lys-D-Ala-D-Ala) + di-trans,poly-cis-Undecaprenyl phosphate <=> UMP + MurAc(oyl-L-Ala-D-gamma-Glu-L-Lys-D-Ala-D-Ala)-diphospho-undecaprenol (R05629, EC 2.7.8.13). Catalysed by phospho-N-acetylmuramoyl-pentapeptide-transferase: JQN73_06595.
- MurAc(oyl-L-Ala-D-gamma-Glu-L-Lys-D-Ala-D-Ala)-diphospho-undecaprenol <=> Undecaprenyl-diphospho-N-acetylmuramoyl-(N-acetylglucosamine)-L-alanyl-gamma-D-glutamyl-L-lysyl-D-alanyl-D-alanine. MurAc(oyl-L-Ala-D-gamma-Glu-L-Lys-D-Ala-D-Ala)-diphospho-undecaprenol + UDP-N-acetyl-alpha-D-glucosamine <=> Undecaprenyl-diphospho-N-acetylmuramoyl-(N-acetylglucosamine)-L-alanyl-gamma-D-glutamyl-L-lysyl-D-alanyl-D-alanine + UDP (R05662, EC 2.4.1.227). Catalysed by UDP-N-acetylglucosamine--N-acetylmuramyl-(pentapeptide) pyrophosphoryl-undecaprenol N-acetylglucosamine transferase: murG.
- XTP <=> Xanthosine 5'-phosphate. XTP + H2O <=> Xanthosine 5'-phosphate + Diphosphate (R02720, EC 3.6.1.66). Catalysed by XTP/dITP diphosphohydrolase: rdgB.
- D-Sorbitol <=> L-Sorbose. D-Sorbitol + FAD <=> FADH2 + L-Sorbose (R02925, EC 1.1.99.21). Catalysed by D-sorbitol/glycerol dehydrogenase (acceptor) large subunit: JQN73_19105.
- Pantetheine <=> Pantetheine 4'-phosphate. ATP + Pantetheine <=> ADP + Pantetheine 4'-phosphate (R02971, EC 2.7.1.33). Catalysed by type III pantothenate kinase: JQN73_07885.
- Vinylacetyl-CoA <=> Crotonoyl-CoA (R03031, EC 5.3.3.3). Catalysed by 4-hydroxybutyryl-CoA dehydratase / vinylacetyl-CoA-Delta-isomerase: JQN73_05375.
- UDP-N-acetylmuramoyl-L-alanine <=> UDP-N-acetylmuramate. ATP + UDP-N-acetylmuramate + L-Alanine <=> ADP + Orthophosphate + UDP-N-acetylmuramoyl-L-alanine (R03193, EC 6.3.2.8). Catalysed by UDP-N-acetylmuramate--alanine ligase: JQN73_06575.
- 2-Carboxy-2,5-dihydro-5-oxofuran-2-acetate <=> 3-Carboxy-cis,cis-muconate (R03307, EC 5.5.1.2). Catalysed by 3-carboxy-cis,cis-muconate cycloisomerase: JQN73_20820.
- 3-Carboxy-cis,cis-muconate <=> 3,4-Dihydroxybenzoate. 3,4-Dihydroxybenzoate + Oxygen <=> 3-Carboxy-cis,cis-muconate (R01631, EC 1.13.11.3). Catalysed by protocatechuate 3,4-dioxygenase, alpha subunit: JQN73_20815; protocatechuate 3,4-dioxygenase, beta subunit: pcaH (JQN73_20810).
- 2-Carboxy-2,5-dihydro-5-oxofuran-2-acetate <=> 2-Oxo-2,3-dihydrofuran-5-acetate. 2-Carboxy-2,5-dihydro-5-oxofuran-2-acetate <=> 2-Oxo-2,3-dihydrofuran-5-acetate + CO2 (R03470, EC 4.1.1.44). Catalysed by 4-carboxymuconolactone decarboxylase: JQN73_03215.
- 3'-AMP <=> Adenosine. 3'-AMP + H2O <=> Adenosine + Orthophosphate (R01562, EC 3.1.3.6). Catalysed by 5'/3'-nucleotidase: surE.
- 3'-UMP <=> Uridine. 3'-UMP + H2O <=> Uridine + Orthophosphate (R01877, EC 3.1.3.6). Catalysed by 5'/3'-nucleotidase: surE.
- Cyanate <=> Carbamate. Cyanate + H+ + HCO3- <=> CO2 + Carbamate (R03546, EC 4.2.1.104). Catalysed by cyanate lyase: cynS (JQN73_21050).
- Carbamate <=> Carbamoyl phosphate. ATP + Carbamate <=> ADP + Carbamoyl phosphate (R01395, EC 6.3.5.5). Catalysed by carbamoyl-phosphate synthase large subunit: carB; carbamoyl-phosphate synthase small subunit: carA.
- D-Allose 6-phosphate <=> D-Allulose 6-phosphate (R09030, EC 5.3.1.6). Catalysed by ribose 5-phosphate isomerase B: rpiB.
- Hydrogen selenide <=> Selenophosphoric acid. ATP + Hydrogen selenide + H2O <=> AMP + Selenophosphoric acid + Orthophosphate (R03595, EC 2.7.9.3). Catalysed by selenide, water dikinase: selD (JQN73_17395).
- Selenophosphoric acid <=> L-Selenocysteinyl-tRNA(Sec). L-Seryl-tRNA(Sec) + Selenophosphoric acid <=> L-Selenocysteinyl-tRNA(Sec) + Orthophosphate (R08219, EC 2.9.1.1). Catalysed by L-seryl-tRNA(Ser) seleniumtransferase: JQN73_21410.
- Glutaminyl-tRNA <=> L-Glutamine. ATP + L-Glutamine + tRNA(Gln) <=> AMP + Diphosphate + Glutaminyl-tRNA (R03652, EC 6.1.1.18). Catalysed by glutaminyl-tRNA synthetase: JQN73_04250.
- Phylloquinone <=> Phylloquinol. Phylloquinone + NADH + H+ <=> Phylloquinol + NAD+ (R03816, EC 1.6.5.2). Catalysed by NAD(P)H dehydrogenase (quinone): wrbA; NAD(P)H dehydrogenase (quinone): JQN73_22145.
- Glutaminyl-tRNA <=> L-Glutamyl-tRNA(Gln). Glutaminyl-tRNA + L-Glutamate + Orthophosphate + ADP <=> L-Glutamyl-tRNA(Gln) + L-Glutamine + ATP + H2O (R03905, EC 6.3.5.7). Catalysed by aspartyl-tRNA(Asn)/glutamyl-tRNA(Gln) amidotransferase subunit A: gatA (JQN73_07485), JQN73_16070; aspartyl-tRNA(Asn)/glutamyl-tRNA(Gln) amidotransferase subunit B: gatB (JQN73_07495); aspartyl-tRNA(Asn)/glutamyl-tRNA(Gln) amidotransferase subunit C: gatC (JQN73_07480).
- 3'-CMP <=> Cytidine. 3'-CMP + H2O <=> Cytidine + Orthophosphate (R02370, EC 3.1.3.6). Catalysed by 5'/3'-nucleotidase: surE.
- 3-Hydroxyisovaleryl-CoA <=> 3-Methylcrotonyl-CoA. 3-Hydroxyisovaleryl-CoA <=> 3-Methylcrotonyl-CoA + H2O (R04137, EC 4.2.1.17). Catalysed by enoyl-CoA hydratase: JQN73_11845.
- (2S,3S)-3-Hydroxy-2-methylbutanoyl-CoA <=> 2-Methylacetoacetyl-CoA. (2S,3S)-3-Hydroxy-2-methylbutanoyl-CoA + NAD+ <=> 2-Methylacetoacetyl-CoA + NADH + H+ (R04203, EC 1.1.1.35). Catalysed by 3-hydroxyacyl-CoA dehydrogenase: JQN73_16875.
- (2S,3S)-3-Hydroxy-2-methylbutanoyl-CoA <=> 2-Methylbut-2-enoyl-CoA. (2S,3S)-3-Hydroxy-2-methylbutanoyl-CoA <=> 2-Methylbut-2-enoyl-CoA + H2O (R04204, EC 4.2.1.17). Catalysed by enoyl-CoA hydratase: JQN73_11845.
- 2-Methylbut-2-enoyl-CoA <=> (S)-2-Methylbutanoyl-CoA. (S)-2-Methylbutanoyl-CoA + Acceptor <=> 2-Methylbut-2-enoyl-CoA + Reduced acceptor (R03172, EC 1.3.8.1, 1.3.8.7). Catalysed by butyryl-CoA dehydrogenase: JQN73_09725, JQN73_16870; acyl-CoA dehydrogenase: JQN73_04350, JQN73_04415, JQN73_08955, JQN73_16695, JQN73_16820.
- L-Selenocystathionine <=> Selenohomocysteine. L-Selenocystathionine + H2O <=> Selenohomocysteine + Ammonia + Pyruvate (R04941, EC 4.4.1.13). Catalysed by cysteine-S-conjugate beta-lyase: JQN73_00415, metC.
- Selenohomocysteine <=> L-Selenomethionine. Selenohomocysteine + 5-Methyltetrahydropteroyltri-L-glutamate <=> L-Selenomethionine + Tetrahydropteroyltri-L-glutamate (R09365, EC 2.1.1.13, 2.1.1.14). Catalysed by 5-methyltetrahydrofolate--homocysteine methyltransferase: metH; 5-methyltetrahydropteroyltriglutamate--homocysteine methyltransferase: metE.
- L-Selenomethionine <=> Selenomethionyl-tRNA(Met). ATP + L-Selenomethionine + tRNA(Met) <=> AMP + Diphosphate + Selenomethionyl-tRNA(Met) (R04773, EC 6.1.1.10). Catalysed by methionyl-tRNA synthetase: metG (JQN73_14005).
- Guanosine 3'-phosphate <=> Guanosine. Guanosine 3'-phosphate + H2O <=> Guanosine + Orthophosphate (R02148, EC 3.1.3.6). Catalysed by 5'/3'-nucleotidase: surE.
- Ethanol <=> Acetaldehyde. Ethanol + 2 Ferricytochrome c <=> 2 Ferrocytochrome c + Acetaldehyde + 2 H+ (R05198, EC 1.1.2.8). Catalysed by alcohol dehydrogenase (cytochrome c): JQN73_10440.
- trans-3-Chloroallyl aldehyde <=> trans-3-Chloro-2-propene-1-ol. trans-3-Chloro-2-propene-1-ol + NAD+ <=> trans-3-Chloroallyl aldehyde + NADH + H+ (R05233, EC 1.1.1.1). Catalysed by S-(hydroxymethyl)glutathione dehydrogenase / alcohol dehydrogenase: JQN73_10425.
- cis-3-Chloroallyl aldehyde <=> cis-3-Chloro-2-propene-1-ol. cis-3-Chloro-2-propene-1-ol + NAD+ <=> cis-3-Chloroallyl aldehyde + NADH + H+ (R05234, EC 1.1.1.1). Catalysed by S-(hydroxymethyl)glutathione dehydrogenase / alcohol dehydrogenase: JQN73_10425.
- Chloroacetaldehyde <=> 2-Chloroethanol. 2-Chloroethanol + 2 Ferricytochrome c <=> Chloroacetaldehyde + 2 Ferrocytochrome c + 2 H+ (R05285, EC 1.1.2.8). Catalysed by alcohol dehydrogenase (cytochrome c): JQN73_10440.
- Chloroacetic acid <=> Glycolate. Chloroacetic acid + H2O <=> Glycolate + Hydrochloric acid (R05287, EC 3.8.1.2, 3.8.1.3). Catalysed by 2-haloacid dehalogenase: JQN73_04270, JQN73_21075; haloacetate dehalogenase: JQN73_08195, JQN73_08790.
- cis-2-Chloro-4-carboxymethylenebut-2-en-1,4-olide <=> 2-Chloromaleylacetate. cis-2-Chloro-4-carboxymethylenebut-2-en-1,4-olide + H2O <=> 2-Chloromaleylacetate (R05511, EC 3.1.1.45). Catalysed by carboxymethylenebutenolidase: JQN73_01045, JQN73_11975.
- D-Arabitol <=> D-Xylulose. D-Arabitol + NAD+ <=> D-Xylulose + NADH + H+ (R05604, EC 1.1.1.11). Catalysed by D-arabinitol 4-dehydrogenase: JQN73_19110.
- D-Galactarate <=> 5-Dehydro-4-deoxy-D-glucarate. D-Galactarate <=> 5-Dehydro-4-deoxy-D-glucarate + H2O (R05608, EC 4.2.1.42). Catalysed by galactarate dehydratase: garD (JQN73_20710).
- L-Allothreonine <=> Glycine. L-Allothreonine <=> Glycine + Acetaldehyde (R06171, EC 4.1.2.48). Catalysed by threonine aldolase: ltaE.
- (R,R)-Tartaric acid <=> 2-Hydroxy-3-oxosuccinate. (R,R)-Tartaric acid + NAD+ <=> 2-Hydroxy-3-oxosuccinate + NADH + H+ (R06180, EC 1.1.1.93). Catalysed by tartrate dehydrogenase/decarboxylase / D-malate dehydrogenase: JQN73_09575, JQN73_16955.
- 2-Fluorobenzoate <=> 2-Fluorocyclohexadiene-cis,cis-1,2-diol-1-carboxylate. 2-Fluorobenzoate + NADH + H+ + Oxygen <=> 2-Fluorocyclohexadiene-cis,cis-1,2-diol-1-carboxylate + NAD+ (R08100, EC 1.14.12.10). Catalysed by benzoate/toluate 1,2-dioxygenase subunit alpha: benA; benzoate/toluate 1,2-dioxygenase subunit beta: benB; benzoate/toluate 1,2-dioxygenase reductase component: JQN73_16185.
- 3-Fluorobenzoate <=> 5-Fluorocyclohexadiene-cis,cis-1,2-diol-1-carboxylate. 3-Fluorobenzoate + NADH + H+ + Oxygen <=> 5-Fluorocyclohexadiene-cis,cis-1,2-diol-1-carboxylate + NAD+ (R08109, EC 1.14.12.10). Catalysed by benzoate/toluate 1,2-dioxygenase subunit alpha: benA; benzoate/toluate 1,2-dioxygenase subunit beta: benB; benzoate/toluate 1,2-dioxygenase reductase component: JQN73_16185.
- 5-Fluorocyclohexadiene-cis,cis-1,2-diol-1-carboxylate <=> 4-Fluorocatechol. 5-Fluorocyclohexadiene-cis,cis-1,2-diol-1-carboxylate + NAD+ <=> 4-Fluorocatechol + NADH + CO2 + H+ (R08112, EC 1.3.1.25). Catalysed by dihydroxycyclohexadiene carboxylate dehydrogenase: JQN73_16180.
- 4-Fluorocatechol <=> 3-Fluoro-cis,cis-muconate. 4-Fluorocatechol + Oxygen <=> 3-Fluoro-cis,cis-muconate (R08115, EC 1.13.11.1). Catalysed by catechol 1,2-dioxygenase: catA.
- 3-Fluoro-cis,cis-muconate <=> 4-Fluoromuconolactone (R08116, EC 5.5.1.1). Catalysed by muconate cycloisomerase: JQN73_16210.
- 4-Fluoromuconolactone <=> 2-Maleylacetate. 4-Fluoromuconolactone + H2O <=> 2-Maleylacetate + Hydrofluoric acid (R08121, EC 3.1.1.45). Catalysed by carboxymethylenebutenolidase: JQN73_01045, JQN73_11975.
- 4-Fluorobenzoate <=> 4-Fluorocyclohexadiene-cis,cis-1,2-diol-1-carboxylate. 4-Fluorobenzoate + NADH + H+ + Oxygen <=> 4-Fluorocyclohexadiene-cis,cis-1,2-diol-1-carboxylate + NAD+ (R08110, EC 1.14.12.10). Catalysed by benzoate/toluate 1,2-dioxygenase subunit alpha: benA; benzoate/toluate 1,2-dioxygenase subunit beta: benB; benzoate/toluate 1,2-dioxygenase reductase component: JQN73_16185.
- 4-Fluorocyclohexadiene-cis,cis-1,2-diol-1-carboxylate <=> 4-Fluorocatechol. 4-Fluorocyclohexadiene-cis,cis-1,2-diol-1-carboxylate + NAD+ <=> 4-Fluorocatechol + NADH + CO2 + H+ (R08113, EC 1.3.1.25). Catalysed by dihydroxycyclohexadiene carboxylate dehydrogenase: JQN73_16180.
- Ethanol <=> Acetaldehyde. Ethanol + Ubiquinone <=> Acetaldehyde + Ubiquinol (R09479, EC 1.1.5.5). Catalysed by alcohol dehydrogenase (quinone), cytochrome c subunit: JQN73_09550.
- 1D-chiro-Inositol <=> 1-Keto-D-chiro-inositol. 1D-chiro-Inositol + NAD+ <=> 1-Keto-D-chiro-inositol + NADH + H+ (R09951, EC 1.1.1.369). Catalysed by myo-inositol 2-dehydrogenase / D-chiro-inositol 1-dehydrogenase: JQN73_01405, iolG.
- 2-Dehydro-3-deoxy-L-fuconate <=> 2,4-Diketo-3-deoxy-L-fuconate. 2-Dehydro-3-deoxy-L-fuconate + NAD+ <=> 2,4-Diketo-3-deoxy-L-fuconate + NADH + H+ (R10690, EC 1.1.1.434). Catalysed by 2-dehydro-3-deoxy-L-fuconate 4-dehydrogenase: JQN73_20330.
- (S)-2-Aminobutanoate <=> 2-Oxobutanoate. (S)-2-Aminobutanoate + 2-Oxoglutarate <=> 2-Oxobutanoate + L-Glutamate (R10991, EC 2.6.1.42). Catalysed by branched-chain amino acid aminotransferase: JQN73_05790.
- (S)-2-Aminobutanoate <=> gamma-L-Glutamyl-L-2-aminobutyrate. ATP + L-Glutamate + (S)-2-Aminobutanoate <=> ADP + Orthophosphate + gamma-L-Glutamyl-L-2-aminobutyrate (R10993, EC 6.3.2.2). Catalysed by glutamate---cysteine ligase: JQN73_05020, gshA.
- gamma-L-Glutamyl-L-2-aminobutyrate <=> Ophthalmate. ATP + gamma-L-Glutamyl-L-2-aminobutyrate + Glycine <=> ADP + Orthophosphate + Ophthalmate (R10994, EC 6.3.2.3). Catalysed by glutathione synthase: gshB.
- H. pylori KDO2-lipid IVA <=> Stearoyl-KDO2-lipid IVA. Octadecanoyl-[acyl-carrier protein] + H. pylori KDO2-lipid IVA <=> Stearoyl-KDO2-lipid IVA + Acyl-carrier protein (R12193, EC 2.3.1.-). Catalysed by Kdo2-lipid IVA lauroyltransferase/acyltransferase: JQN73_07045, JQN73_07050.
- Acyl-[acyl-carrier protein] <=> Acyl phosphate. Acyl-[acyl-carrier protein] + Orthophosphate <=> Acyl phosphate + Acyl-carrier protein (R12240, EC 2.3.1.274). Catalysed by phosphate acyltransferase: plsX (JQN73_03495).
- Acyl-[acyl-carrier protein] + Malonyl-[acyl-carrier protein] <=> 3-Oxoacyl-[acyl-carrier protein] + CO2 + Acyl-carrier protein (R02768, EC 2.3.1.179, 2.3.1.41). Catalysed by 3-oxoacyl-[acyl-carrier-protein] synthase I: JQN73_01555; 3-oxoacyl-[acyl-carrier-protein] synthase II: JQN73_01540, fabF.

Other genes on the map
- petA (JQN73_11240): ubiquinol-cytochrome c reductase iron-sulfur subunit [K00411; EC 7.1.1.8]
- JQN73_11245: cytochrome bc complex cytochrome b subunit [K00412]
- JQN73_11250: cytochrome c1 [K00413]
- cydX (JQN73_00215): cytochrome bd-I oxidase subunit CydX [K00424; EC 7.1.1.7]
- JQN73_15390: acyl-CoA desaturase [K00507; EC 1.14.19.1]
- atpB (JQN73_08545): F0F1 ATP synthase subunit A [K02108]
- JQN73_08535: F0F1 ATP synthase subunit B [K02109]
- atpE (JQN73_08540): F0F1 ATP synthase subunit C [K02110]
- JQN73_08525: F0F1 ATP synthase subunit alpha [K02111; EC 7.1.2.2, 7.2.2.1]
- atpD (JQN73_08515): F0F1 ATP synthase subunit beta [K02112; EC 7.1.2.2, 7.2.2.1]
- JQN73_08530: F0F1 ATP synthase subunit delta [K02113]
- JQN73_08510: F0F1 ATP synthase subunit epsilon [K02114]
- atpG (JQN73_08520): F0F1 ATP synthase subunit gamma [K02115]
- JQN73_05995: cytochrome c oxidase assembly protein [K02258]
- ctaD (JQN73_00875): cytochrome c oxidase subunit I [K02274; EC 7.1.1.9]
- ctaD (JQN73_06000): cytochrome c oxidase subunit I [K02274; EC 7.1.1.9]
- JQN73_00880: cytochrome c oxidase subunit II [K02275; EC 7.1.1.9]
- JQN73_02085: cupredoxin domain-containing protein [K02275; EC 7.1.1.9]
- coxB (JQN73_06005): cytochrome c oxidase subunit II [K02275; EC 7.1.1.9]
- JQN73_00865: heme-copper oxidase subunit III family protein [K02276; EC 7.1.1.9]
- JQN73_00870: bb3-type cytochrome oxidase subunit III [K02276; EC 7.1.1.9]
- JQN73_05985: cytochrome c oxidase subunit 3 [K02276; EC 7.1.1.9]
- JQN73_00860: cytochrome C oxidase subunit IV family protein [K02277; EC 7.1.1.9]
- cyoC (JQN73_20370): cytochrome o ubiquinol oxidase subunit III [K02299]
- cyoD (JQN73_20365): cytochrome o ubiquinol oxidase subunit IV [K02300]
- JQN73_13670: RbsD or FucU transport [K02431; EC 5.1.3.29]
- JQN73_09315: 2Fe-2S iron-sulfur cluster binding domain-containing protein [K02639]
- waaC (JQN73_12450): lipopolysaccharide heptosyltransferase I [K02841; EC 2.4.99.23]
- JQN73_04855: O-antigen ligase family protein [K02847; EC 2.4.99.26]
- JQN73_06610: penicillin-binding protein 2 [K03587; EC 3.4.16.4]
- mtgA (JQN73_12265): monofunctional biosynthetic peptidoglycan transglycosylase [K03814; EC 2.4.99.28]
- JQN73_01740: aromatic ring-hydroxylating dioxygenase subunit alpha [K03862; EC 1.14.13.82]
- JQN73_01735: oxidoreductase [K03863]
- JQN73_16605: oxidoreductase [K03863]
- JQN73_14315: FAD-dependent oxidoreductase [K03885; EC 1.6.5.9]
- JQN73_10150: penicillin-binding protein 1A [K05366; EC 2.4.99.28, 3.4.16.4]
- JQN73_17510: penicillin-binding protein 1A [K05366; EC 2.4.99.28, 3.4.16.4]
- pbpC (JQN73_00270): penicillin-binding protein 1C [K05367; EC 2.4.99.28]
- mrdA (JQN73_07460): penicillin-binding protein 2 [K05515; EC 3.4.16.4]
- JQN73_01040: D-alanyl-D-alanine carboxypeptidase [K07258; EC 3.4.16.4]
- JQN73_07840: D-alanyl-D-alanine carboxypeptidase [K07258; EC 3.4.16.4]
- dacB (JQN73_05330): D-alanyl-D-alanine carboxypeptidase/D-alanyl-D-alanine-endopeptidase [K07259; EC 3.4.16.4, 3.4.21.-]
- JQN73_05075: c-type cytochrome [K08738]
- JQN73_14110: c-type cytochrome [K08738]
- JQN73_14965: lysine N(6)-hydroxylase/L-ornithine N(5)-oxygenase family protein [K10531; EC 1.14.13.195, 1.14.13.196]

Modules complete in this genome
- Valine/isoleucine biosynthesis, pyruvate => valine / 2-oxobutanoate => isoleucine (M00019)
- Serine biosynthesis, glycerate-3P => serine (M00020)
- Shikimate pathway, phosphoenolpyruvate + erythrose-4P => chorismate (M00022)
- Tryptophan biosynthesis, chorismate => tryptophan (M00023)
- Phenylalanine biosynthesis, chorismate => phenylpyruvate => phenylalanine (M00024)
- Tyrosine biosynthesis, chorismate => HPP => tyrosine (M00025)
- Riboflavin biosynthesis, plants and bacteria, GTP => riboflavin/FMN/FAD (M00125)
- Tetrahydrofolate biosynthesis, GTP => THF (M00126)
- Histidine biosynthesis, PRPP => histidine (M00026)
- Ornithine biosynthesis, glutamate => ornithine (M00028)
- De novo purine biosynthesis, PRPP + glutamine => IMP (M00048)
- Adenine ribonucleotide biosynthesis, IMP => ADP,ATP (M00049)
- Guanine ribonucleotide biosynthesis, IMP => GDP,GTP (M00050)
- Pyrimidine ribonucleotide biosynthesis, UMP => UDP/UTP,CDP/CTP (M00052)
- Deoxyribonucleotide biosynthesis, ADP/GDP/CDP/UDP => dATP/dGTP/dCTP/dUTP (M00053)
- beta-Oxidation, acyl-CoA synthesis (M00086)
- CMP-KDO biosynthesis, ribulose-5P => CMP-KDO (M00063)
- Cytochrome bd ubiquinol oxidase (M00153)
- Tyrosine degradation, tyrosine => homogentisate (M00044)
- Histidine degradation, histidine => N-formiminoglutamate => glutamate (M00045)
- NADH:quinone oxidoreductase, prokaryotes (M00144)
- Succinate dehydrogenase, prokaryotes (M00149)
- Citrate cycle, first carbon oxidation, oxaloacetate => 2-oxoglutarate (M00010)
- Citrate cycle, second carbon oxidation, 2-oxoglutarate => oxaloacetate (M00011)
- Glyoxylate cycle (M00012)
- Glycolysis, core module involving three-carbon compounds (M00002)
- Gluconeogenesis, oxaloacetate => fructose-6P (M00003)
- Pentose phosphate pathway (Pentose phosphate cycle) (M00004)
- PRPP biosynthesis, ribose-5P => PRPP (M00005)
- Pentose phosphate pathway, oxidative phase, glucose-6P => ribulose-5P (M00006)
- Glycolysis (Embden-Meyerhof pathway), glucose => pyruvate (M00001)
- NAD biosynthesis, aspartate => quinolinate => NAD (M00115)
- Ubiquinone biosynthesis, prokaryotes, chorismate (+ polyprenyl-PP) => ubiquinol (M00117)
- Glutathione biosynthesis, glutamate => glutathione (M00118)
- Pantothenate biosynthesis, valine/L-aspartate => pantothenate (M00119)
- Pentose phosphate pathway, non-oxidative phase, fructose-6P => ribose-5P (M00007)
- Entner-Doudoroff pathway, glucose-6P => glyceraldehyde-3P + pyruvate (M00008)
- Citrate cycle (TCA cycle, Krebs cycle) (M00009)
- Proline biosynthesis, glutamate => proline (M00015)
- Lysine biosynthesis, succinyl-DAP pathway, aspartate => lysine (M00016)
- Threonine biosynthesis, aspartate => homoserine => threonine (M00018)
- Coenzyme A biosynthesis, pantothenate => CoA (M00120)
- Heme biosynthesis, plants and bacteria, glutamate => heme (M00121)
- Cobalamin biosynthesis, cobyrinate a,c-diamide => cobalamin (M00122)
- Biotin biosynthesis, pimeloyl-ACP/CoA => biotin (M00123)
- Cytochrome bc1 complex respiratory unit (M00151)
- Cytochrome c oxidase, prokaryotes (M00155)
- UDP-Glc biosynthesis, Glc => UDP-Glc (M00549)
- Galactonate degradation, De Ley-Doudoroff pathway, galactonate => glycerate-3P (M00552)
- Betaine biosynthesis, choline => betaine (M00555)
- Glycine cleavage system (M00621)
- Cytochrome o ubiquinol oxidase (M00417)
- Benzoate degradation, benzoate => catechol / methylbenzoate => methylcatechol (M00551)
- Catechol ortho-cleavage, catechol => 3-oxoadipate (M00568)
- Isoleucine biosynthesis, threonine => 2-oxobutanoate => isoleucine (M00570)
- Galacturonate degradation, bacteria, galacturonate => pyruvate + glyceraldehyde-3P (M00631)
- F-type ATPase, prokaryotes and chloroplasts (M00157)
- Leucine biosynthesis, 2-oxoisovalerate => 2-oxoisocaproate (M00432)
- Fatty acid biosynthesis, initiation (M00082)
- Fatty acid biosynthesis, elongation (M00083)
- CAM (Crassulacean acid metabolism), dark (M00168)
- Pyruvate oxidation, pyruvate => acetyl-CoA (M00307)
- beta-Oxidation (M00087)
- Phosphatidylethanolamine (PE) biosynthesis, PA => PS => PE (M00093)
- Arginine biosynthesis, ornithine => arginine (M00844)
- dTDP-L-Rha biosynthesis, Glc-1P => dTDP-L-Rha (M00793)
- Lipoic acid biosynthesis, plants and bacteria, octanoyl-ACP => dihydrolipoyl-E2/H (M00881)
- Molybdenum cofactor biosynthesis, GTP => molybdenum cofactor (M00880)
- Pyrimidine deoxyribonucleotide biosynthesis, UDP => dTTP (M00938)
- Betaine degradation, bacteria, betaine => pyruvate (M00975)
- Proline degradation, proline => glutamate (M00970)
- Guanine ribonucleotide degradation, GMP => Urate (M00959)
- UDP-GlcNAc biosynthesis, prokaryotes, Fru-6P => UDP-GlcNAc (M00909)
- Adenine ribonucleotide degradation, AMP => Urate (M00958)
- UDP-MurNAc biosynthesis, Fru-6P => UDP-MurNAc (M00995)
- PreQ1 biosynthesis, GTP => 7-Aminomethyl-7-deazaguanine (M00988)
- UDP-QuiNAc biosynthesis, UDP-GlcNAc => UDP-QuiNAc (M01009)
- UDP-MurNAc biosynthesis, anhMurNAc => UDP-MurNAc (M00996)
- UDP-Galf biosynthesis, UDP-Glc => UDP-Galf (M01004)
- Methylcitrate cycle (M00982)
- GDP-Man biosynthesis, Fru-6P => GDP-Man (M01000)
- GDP-6-deoxy-Tal biosynthesis, GDP-Man => GDP-6-deoxy-Tal (M01019)

Related pathways
- Glycolysis / Gluconeogenesis; Citrate cycle (TCA cycle); Pentose phosphate pathway; Pentose and glucuronate interconversions; Fructose and mannose metabolism; Galactose metabolism; Ascorbate and aldarate metabolism; Fatty acid biosynthesis; Fatty acid elongation; Fatty acid degradation; Mycolic acid biosynthesis; Ubiquinone and other terpenoid-quinone biosynthesis; Oxidative phosphorylation; Arginine biosynthesis; Purine metabolism; Pyrimidine metabolism; Alanine, aspartate and glutamate metabolism; Glycine, serine and threonine metabolism; Monobactam biosynthesis; Cysteine and methionine metabolism; Valine, leucine and isoleucine degradation; Valine, leucine and isoleucine biosynthesis; Lysine biosynthesis; Lysine degradation; Arginine and proline metabolism; Carbapenem biosynthesis; Histidine metabolism; Tyrosine metabolism; Phenylalanine metabolism; Chlorocyclohexane and chlorobenzene degradation; Benzoate degradation; Fluorobenzoate degradation; Tryptophan metabolism; Phenylalanine, tyrosine and tryptophan biosynthesis; Novobiocin biosynthesis; beta-Alanine metabolism; Taurine and hypotaurine metabolism; Phosphonate and phosphinate metabolism; Selenocompound metabolism; Cyanoamino acid metabolism; D-Amino acid metabolism; Glutathione metabolism; Starch and sucrose metabolism; Amino sugar and nucleotide sugar metabolism; Streptomycin biosynthesis; Polyketide sugar unit biosynthesis; Acarbose and validamycin biosynthesis; Lipopolysaccharide biosynthesis; O-Antigen nucleotide sugar biosynthesis; Exopolysaccharide biosynthesis; Peptidoglycan biosynthesis; Teichoic acid biosynthesis; Glycerolipid metabolism; Inositol phosphate metabolism; Glycerophospholipid metabolism; alpha-Linolenic acid metabolism; Pyruvate metabolism; Dioxin degradation; Xylene degradation; Toluene degradation; Chloroalkane and chloroalkene degradation; Naphthalene degradation; Aminobenzoate degradation; Glyoxylate and dicarboxylate metabolism; Nitrotoluene degradation; Propanoate metabolism; Styrene degradation; Butanoate metabolism; C5-Branched dibasic acid metabolism; One carbon pool by folate; Methane metabolism; Carbon fixation by Calvin cycle; Other carbon fixation pathways; Thiamine metabolism; Riboflavin metabolism; Vitamin B6 metabolism; Nicotinate and nicotinamide metabolism; Pantothenate and CoA biosynthesis; Biotin metabolism; Lipoic acid metabolism; Folate biosynthesis; Porphyrin metabolism; Terpenoid backbone biosynthesis; Carotenoid biosynthesis; Pinene, camphor and geraniol degradation; Nitrogen metabolism; Sulfur metabolism; Caprolactam degradation; Biosynthesis of various plant secondary metabolites; Biosynthesis of unsaturated fatty acids
